Carbon metabolism - Hymenobacter monticola
KEGG pathway hmt01200
Organism: Hymenobacter monticola (Prokaryotes > Bacteria > Bacteroidota > Hymenobacter)
Genes are placed on KEGG's reference pathway by orthology. The organism may not use every step.
Class: Pathway map

Carbon metabolism is the most basic aspect of life. This map presents an overall view of central carbon metabolism, where the number of carbons is shown for each compound denoted by a circle, excluding a cofactor (CoA, CoM, THF, or THMPT) that is replaced by an asterisk. The map contains carbon utilization pathways of glycolysis (map00010), pentose phosphate pathway (map00030), and citrate cycle (map00020), and six known carbon fixation pathways (map00710 and map00720) as well as some pathways of methane metabolism (map00680). The six carbon fixation pathways are: (1) reductive pentose phosphate cycle (Calvin cycle) in plants and cyanobacteria that perform oxygenic photosynthesis, (2) reductive citrate cycle in photosynthetic green sulfur bacteria and some chemolithoautotrophs, (3) 3-hydroxypropionate bi-cycle in photosynthetic green nonsulfur bacteria, two variants of 4-hydroxybutyrate pathways in Crenarchaeota called (4) hydroxypropionate-hydroxybutyrate cycle and (5) dicarboxylate-hydroxybutyrate cycle, and (6) reductive acetyl-CoA pathway in methanogenic bacteria.

Pentose phosphate pathway (Pentose phosphate cycle) (module M00004, complete in this genome):
(1) beta-D-Glucose 6-phosphate => D-Glucono-1,5-lactone 6-phosphate. beta-D-Glucose 6-phosphate + NADP+ <=> D-Glucono-1,5-lactone 6-phosphate + NADPH + H+ (R02736, EC 1.1.1.363, 1.1.1.49). Catalysed by glucose-6-phosphate 1-dehydrogenase: zwf (MTP16_10415). Alternatively: beta-D-Glucose 6-phosphate + NAD+ <=> D-Glucono-1,5-lactone 6-phosphate + NADH + H+ (R10907, EC 1.1.1.363). Catalysed by glucose-6-phosphate 1-dehydrogenase: zwf.
(2) D-Glucono-1,5-lactone 6-phosphate => 6-Phospho-D-gluconate. D-Glucono-1,5-lactone 6-phosphate + H2O <=> 6-Phospho-D-gluconate (R02035, EC 3.1.1.31). Catalysed by 6-phosphogluconolactonase: pgl (MTP16_10410); 6-phosphogluconolactonase: MTP16_18260.
(3) 6-Phospho-D-gluconate => D-Ribulose 5-phosphate. 6-Phospho-D-gluconate + NADP+ <=> D-Ribulose 5-phosphate + CO2 + NADPH + H+ (R01528, EC 1.1.1.44). Catalysed by 6-phosphogluconate dehydrogenase: gndA (MTP16_10420). Alternatively: 6-Phospho-D-gluconate + NAD+ <=> D-Ribulose 5-phosphate + CO2 + NADH + H+ (R10221, EC 1.1.1.343). Catalysed by 6-phosphogluconate dehydrogenase: gndA.
(4) D-Ribulose 5-phosphate <=> D-Xylulose 5-phosphate (R01529, EC 5.1.3.1). Catalysed by ribulose-phosphate 3-epimerase: rpe (MTP16_17685).
(5) From the product of step 3: D-Ribulose 5-phosphate <=> D-Ribose 5-phosphate. D-Ribose 5-phosphate <=> D-Ribulose 5-phosphate (R01056, EC 5.3.1.6). Catalysed by ribose 5-phosphate isomerase A: rpiA (MTP16_10405).
(6) D-Ribose 5-phosphate + D-Xylulose 5-phosphate <=> Sedoheptulose 7-phosphate + D-Glyceraldehyde 3-phosphate. Sedoheptulose 7-phosphate + D-Glyceraldehyde 3-phosphate <=> D-Ribose 5-phosphate + D-Xylulose 5-phosphate (R01641, EC 2.2.1.1). Catalysed by transketolase: MTP16_13100, MTP16_13115, tkt (MTP16_14575), MTP16_14790, MTP16_14795.
(7) Sedoheptulose 7-phosphate + D-Glyceraldehyde 3-phosphate <=> D-Erythrose 4-phosphate + D-Fructose 6-phosphate (R08575, EC 2.2.1.2). Catalysed by transaldolase: fsa (MTP16_20390); transaldolase / glucose-6-phosphate isomerase: MTP16_05035.
(8) D-Erythrose 4-phosphate + D-Xylulose 5-phosphate <=> D-Fructose 6-phosphate + D-Glyceraldehyde 3-phosphate. D-Fructose 6-phosphate + D-Glyceraldehyde 3-phosphate <=> D-Erythrose 4-phosphate + D-Xylulose 5-phosphate (R01067, EC 2.2.1.1). Catalysed by transketolase: MTP16_13100, MTP16_13115, tkt, MTP16_14790, MTP16_14795.
(9) D-Fructose 6-phosphate <=> alpha-D-Glucose 6-phosphate. alpha-D-Glucose 6-phosphate <=> D-Fructose 6-phosphate (R13199, EC 5.3.1.9). Catalysed by transaldolase / glucose-6-phosphate isomerase: MTP16_05035.
(10) alpha-D-Glucose 6-phosphate <=> beta-D-Glucose 6-phosphate (R02739, EC 5.3.1.9). Catalysed by transaldolase / glucose-6-phosphate isomerase: MTP16_05035.

Citrate cycle (TCA cycle, Krebs cycle) (module M00009, complete in this genome):
(1) Acetyl-CoA + Oxaloacetate <=> Citrate. Citrate + CoA <=> Acetyl-CoA + H2O + Oxaloacetate (R00351, EC 2.3.3.1). Catalysed by citrate synthase: MTP16_15925.
(2) Citrate => Isocitrate. Citrate <=> cis-Aconitate + H2O (R01325, EC 4.2.1.3). Catalysed by aconitate hydratase: MTP16_14180. Then: Isocitrate <=> cis-Aconitate + H2O (R01900, EC 4.2.1.3). Catalysed by aconitate hydratase: MTP16_14180. Alternatively: Citrate <=> Isocitrate (R01324, EC 4.2.1.3). Catalysed by aconitate hydratase: MTP16_14180.
(3) Isocitrate => 2-Oxoglutarate. Isocitrate + NADP+ <=> Oxalosuccinate + NADPH + H+ (R01899, EC 1.1.1.42). Catalysed by isocitrate dehydrogenase: MTP16_04765, icd (MTP16_10535). Then: Oxalosuccinate <=> 2-Oxoglutarate + CO2 (R00268, EC 1.1.1.42). Catalysed by isocitrate dehydrogenase: MTP16_04765, icd. Alternatively: Isocitrate + NADP+ <=> 2-Oxoglutarate + CO2 + NADPH + H+ (R00267, EC 1.1.1.42). Catalysed by isocitrate dehydrogenase: MTP16_04765, icd. Alternatively: Isocitrate + NAD+ <=> 2-Oxoglutarate + CO2 + NADH + H+ (R00709, EC 1.1.1.41). Catalysed by isocitrate dehydrogenase (NAD+): MTP16_06610.
(4) 2-Oxoglutarate + Enzyme N6-(lipoyl)lysine => [Dihydrolipoyllysine-residue succinyltransferase] S-succinyldihydrolipoyllysine. 2-Oxoglutarate + Thiamin diphosphate <=> 3-Carboxy-1-hydroxypropyl-ThPP + CO2 (R00621, EC 1.2.4.2). Catalysed by 2-oxoglutarate dehydrogenase E1 component: MTP16_01710. Then: 3-Carboxy-1-hydroxypropyl-ThPP + Enzyme N6-(lipoyl)lysine <=> [Dihydrolipoyllysine-residue succinyltransferase] S-succinyldihydrolipoyllysine + Thiamin diphosphate (R03316, EC 1.2.4.2). Catalysed by 2-oxoglutarate dehydrogenase E1 component: MTP16_01710. Alternatively: 2-Oxoglutarate + Enzyme N6-(lipoyl)lysine <=> [Dihydrolipoyllysine-residue succinyltransferase] S-succinyldihydrolipoyllysine + CO2 (R01700, EC 1.2.4.2). Catalysed by 2-oxoglutarate dehydrogenase E1 component: MTP16_01710.
(5) [Dihydrolipoyllysine-residue succinyltransferase] S-succinyldihydrolipoyllysine => Succinyl-CoA + Enzyme N6-(dihydrolipoyl)lysine. Succinyl-CoA + Enzyme N6-(dihydrolipoyl)lysine <=> CoA + [Dihydrolipoyllysine-residue succinyltransferase] S-succinyldihydrolipoyllysine (R02570, EC 2.3.1.61). Catalysed by 2-oxoglutarate dehydrogenase E2 component (dihydrolipoamide succinyltransferase): odhB (MTP16_01705), MTP16_18885.
(6) Enzyme N6-(dihydrolipoyl)lysine => Enzyme N6-(lipoyl)lysine. Enzyme N6-(dihydrolipoyl)lysine + NAD+ <=> Enzyme N6-(lipoyl)lysine + NADH + H+ (R07618, EC 1.8.1.4). Catalysed by dihydrolipoyl dehydrogenase: lpdA (MTP16_01650), lpdA (MTP16_18460).
(7) Succinyl-CoA <=> Succinate. ATP + Succinate + CoA <=> ADP + Orthophosphate + Succinyl-CoA (R00405, EC 6.2.1.5). Catalysed by succinyl-CoA synthetase alpha subunit: sucD (MTP16_10580); succinyl-CoA synthetase beta subunit: sucC (MTP16_14385).
(8) Succinate <=> Fumarate. Quinone + Succinate <=> Hydroquinone + Fumarate (R02164, EC 1.3.5.1). Catalysed by succinate dehydrogenase flavoprotein subunit: MTP16_14120; succinate dehydrogenase iron-sulfur subunit: MTP16_14115; succinate dehydrogenase cytochrome b subunit: MTP16_14125.
(9) Fumarate <=> (S)-Malate. (S)-Malate <=> Fumarate + H2O (R01082, EC 4.2.1.2). Catalysed by fumarate hydratase, class II: fumC (MTP16_05965).
(10) (S)-Malate => Oxaloacetate. (S)-Malate + NAD+ <=> Oxaloacetate + NADH + H+ (R00342, EC 1.1.1.37). Catalysed by malate dehydrogenase: mdh (MTP16_12235). Alternatively: (S)-Malate + Quinone <=> Oxaloacetate + Hydroquinone (R00361, EC 1.1.5.4). Catalysed by malate dehydrogenase (quinone): MTP16_16520.

Glycolysis, core module involving three-carbon compounds (module M00002, complete in this genome):
(1) Glycerone phosphate <=> D-Glyceraldehyde 3-phosphate. D-Glyceraldehyde 3-phosphate <=> Glycerone phosphate (R01015, EC 5.3.1.1). Catalysed by triosephosphate isomerase (TIM): tpiA (MTP16_09175).
(2) D-Glyceraldehyde 3-phosphate <=> 3-Phospho-D-glyceroyl phosphate. D-Glyceraldehyde 3-phosphate + Orthophosphate + NAD+ <=> 3-Phospho-D-glyceroyl phosphate + NADH + H+ (R01061, EC 1.2.1.12). Catalysed by glyceraldehyde 3-phosphate dehydrogenase (phosphorylating): MTP16_01645, gap (MTP16_13885).
(3) 3-Phospho-D-glyceroyl phosphate <=> 3-Phospho-D-glycerate. ATP + 3-Phospho-D-glycerate <=> ADP + 3-Phospho-D-glyceroyl phosphate (R01512, EC 2.7.2.3). Catalysed by phosphoglycerate kinase: MTP16_14435.
(4) 3-Phospho-D-glycerate <=> 2-Phospho-D-glycerate. 2-Phospho-D-glycerate <=> 3-Phospho-D-glycerate (R01518, EC 5.4.2.12). Catalysed by 2,3-bisphosphoglycerate-independent phosphoglycerate mutase: gpmI (MTP16_07495).
(5) 2-Phospho-D-glycerate <=> Phosphoenolpyruvate. 2-Phospho-D-glycerate <=> Phosphoenolpyruvate + H2O (R00658, EC 4.2.1.11). Catalysed by enolase 1/2/3: eno (MTP16_02110).
(6) Phosphoenolpyruvate => Pyruvate. ATP + Pyruvate <=> ADP + Phosphoenolpyruvate (R00200, EC 2.7.1.40). Catalysed by pyruvate kinase: pyk (MTP16_11495).

Glycine cleavage system (module M00621, complete in this genome):
(1) Glycine + Lipoylprotein <=> [Protein]-S8-aminomethyldihydrolipoyllysine + CO2 (R03425, EC 1.4.4.2). Catalysed by glycine cleavage system P protein (glycine dehydrogenase): gcvP (MTP16_04165).
(2) [Protein]-S8-aminomethyldihydrolipoyllysine + Tetrahydrofolate <=> Dihydrolipoylprotein + 5,10-Methylenetetrahydrofolate + Ammonia (R04125, EC 2.1.2.10). Catalysed by glycine cleavage system T protein (aminomethyltransferase): gcvT (MTP16_23190).
(3) Dihydrolipoylprotein => Lipoylprotein. Dihydrolipoylprotein + NAD+ <=> Lipoylprotein + NADH + H+ (R03815, EC 1.8.1.4). Catalysed by dihydrolipoyl dehydrogenase: lpdA.
(4) From the substrate of step 2: Glycine + Tetrahydrofolate => Ammonia + 5,10-Methylenetetrahydrofolate. Glycine + Tetrahydrofolate + NAD+ <=> 5,10-Methylenetetrahydrofolate + Ammonia + CO2 + NADH + H+ (R01221, EC 1.4.1.27). Catalysed by glycine cleavage system P protein (glycine dehydrogenase): gcvP; dihydrolipoyl dehydrogenase: lpdA; glycine cleavage system T protein (aminomethyltransferase): gcvT; glycine cleavage system H protein: gcvH (MTP16_05235).

Cysteine biosynthesis, serine => cysteine (module M00021, complete in this genome):
(1) L-Serine => O-Acetyl-L-serine. L-Serine + Acetyl-CoA <=> O-Acetyl-L-serine + CoA (R00586, EC 2.3.1.30). Catalysed by serine O-acetyltransferase: MTP16_11825.
(2) O-Acetyl-L-serine + Hydrogen sulfide => L-Cysteine. O-Acetyl-L-serine + Hydrogen sulfide <=> L-Cysteine + Acetate (R00897, EC 2.5.1.47). Catalysed by cysteine synthase: cysK (MTP16_11830).

Reductive pentose phosphate cycle (Calvin cycle) (module M00165, partly present):
(1) CO2 + D-Ribulose 1,5-bisphosphate => 3-Phospho-D-glycerate. Reaction R00024. No gene is listed for this step.
(2) 3-Phospho-D-glycerate <=> 3-Phospho-D-glyceroyl phosphate. Reaction R01512 (MTP16_14435), as in step 3 of module M00002.
(3) 3-Phospho-D-glyceroyl phosphate <=> D-Glyceraldehyde 3-phosphate. Reaction R01061 (MTP16_01645, gap), as in step 2 of module M00002.
(4) D-Glyceraldehyde 3-phosphate <=> Glycerone phosphate. Reaction R01015 (tpiA), as in step 1 of module M00002.
(5) D-Glyceraldehyde 3-phosphate + Glycerone phosphate <=> D-Fructose 1,6-bisphosphate. D-Fructose 1,6-bisphosphate <=> Glycerone phosphate + D-Glyceraldehyde 3-phosphate (R01068, EC 4.1.2.13). Catalysed by fructose-bisphosphate aldolase, class II: fbaA (MTP16_01015).
(6) D-Fructose 1,6-bisphosphate => D-Fructose 6-phosphate. D-Fructose 1,6-bisphosphate + H2O <=> D-Fructose 6-phosphate + Orthophosphate (R00762, EC 3.1.3.11). Catalysed by fructose-1,6-bisphosphatase I: fbp (MTP16_09305), fbp (MTP16_19745).
(7) D-Fructose 6-phosphate + D-Glyceraldehyde 3-phosphate <=> D-Erythrose 4-phosphate + D-Xylulose 5-phosphate. Reaction R01067 (MTP16_13100, MTP16_13115, tkt, MTP16_14790, MTP16_14795), as in step 8 of module M00004.
(8) D-Erythrose 4-phosphate + Glycerone phosphate => Sedoheptulose 1,7-bisphosphate. Sedoheptulose 1,7-bisphosphate <=> Glycerone phosphate + D-Erythrose 4-phosphate (R01829, EC 4.1.2.13). Catalysed by fructose-bisphosphate aldolase, class II: fbaA.
(9) From the product of step 7: D-Erythrose 4-phosphate + D-Fructose 6-phosphate <=> Sedoheptulose 7-phosphate + D-Glyceraldehyde 3-phosphate. Reaction R08575 (fsa, MTP16_05035), as in step 7 of module M00004.
(10) From the product of step 8: Sedoheptulose 1,7-bisphosphate => Sedoheptulose 7-phosphate. Reaction R01845. No gene is listed for this step.
(11) Sedoheptulose 7-phosphate + D-Glyceraldehyde 3-phosphate <=> D-Ribose 5-phosphate + D-Xylulose 5-phosphate. Reaction R01641 (MTP16_13100, MTP16_13115, tkt, MTP16_14790, MTP16_14795), as in step 6 of module M00004.
(12) D-Ribose 5-phosphate <=> D-Ribulose 5-phosphate. Reaction R01056 (rpiA), as in step 5 of module M00004.
(13) From the product of step 11: D-Xylulose 5-phosphate <=> D-Ribulose 5-phosphate. Reaction R01529 (rpe), as in step 4 of module M00004.
(14) D-Ribulose 5-phosphate => D-Ribulose 1,5-bisphosphate. Reaction R01523. No gene is listed for this step.

Semi-phosphorylative Entner-Doudoroff pathway, gluconate => glycerate-3P (module M00308, partly present):
(1) D-Gluconic acid => 2-Dehydro-3-deoxy-D-gluconate. Reaction R01538. No gene is listed for this step.
(2) 2-Dehydro-3-deoxy-D-gluconate => 2-Dehydro-3-deoxy-6-phospho-D-gluconate. ATP + 2-Dehydro-3-deoxy-D-gluconate <=> ADP + 2-Dehydro-3-deoxy-6-phospho-D-gluconate (R01541, EC 2.7.1.45). Catalysed by 2-dehydro-3-deoxygluconokinase: MTP16_09285.
(3) 2-Dehydro-3-deoxy-6-phospho-D-gluconate <=> D-Glyceraldehyde 3-phosphate + Pyruvate (R05605, EC 4.1.2.14). Catalysed by 2-dehydro-3-deoxyphosphogluconate aldolase / (4S)-4-hydroxy-2-oxoglutarate aldolase: MTP16_09290, MTP16_11130.
(4) D-Glyceraldehyde 3-phosphate <=> 3-Phospho-D-glyceroyl phosphate. Reaction R01061 (MTP16_01645, gap), as in step 2 of module M00002.
(5) 3-Phospho-D-glyceroyl phosphate <=> 3-Phospho-D-glycerate. Reaction R01512 (MTP16_14435), as in step 3 of module M00002.

Propanoyl-CoA metabolism, propanoyl-CoA => succinyl-CoA (module M00741, partly present):
(1) Propanoyl-CoA => (S)-Methylmalonyl-CoA. ATP + Propanoyl-CoA + HCO3- <=> ADP + Orthophosphate + (S)-Methylmalonyl-CoA (R01859, EC 6.4.1.3). Catalysed by propionyl-CoA carboxylase beta subunit: MTP16_12480.
(2) (S)-Methylmalonyl-CoA => (R)-Methylmalonyl-CoA. (R)-Methylmalonyl-CoA <=> (S)-Methylmalonyl-CoA (R02765, EC 5.1.99.1). Catalysed by methylmalonyl-CoA/ethylmalonyl-CoA epimerase: mce (MTP16_15165).
(3) (R)-Methylmalonyl-CoA <=> Succinyl-CoA (R00833, EC 5.4.99.2). Catalysed by methylmalonyl-CoA mutase: MTP16_23365, scpA (MTP16_23370).

Serine biosynthesis, glycerate-3P => serine (module M00020, partly present):
(1) 3-Phospho-D-glycerate => 3-Phosphonooxypyruvate. 3-Phospho-D-glycerate + NAD+ <=> 3-Phosphonooxypyruvate + NADH + H+ (R01513, EC 1.1.1.95). Catalysed by D-3-phosphoglycerate dehydrogenase / 2-oxoglutarate reductase: MTP16_18785, serA (MTP16_22590).
(2) 3-Phosphonooxypyruvate => O-Phospho-L-serine. O-Phospho-L-serine + 2-Oxoglutarate <=> 3-Phosphonooxypyruvate + L-Glutamate (R04173, EC 2.6.1.52). Catalysed by phosphoserine aminotransferase: MTP16_19655.
(3) O-Phospho-L-serine => L-Serine. Reaction R00582. No gene is listed for this step.

Further reactions:
Acetyl-CoA => Malonyl-CoA. ATP + Acetyl-CoA + HCO3- <=> ADP + Orthophosphate + Malonyl-CoA (R00742, EC 6.4.1.2). Catalysed by acetyl-CoA carboxylase, biotin carboxylase subunit: accC (MTP16_17600), accC (MTP16_18845); acetyl-CoA carboxylase carboxyl transferase subunit alpha: MTP16_19280; acetyl-CoA carboxylase carboxyl transferase subunit beta: accD (MTP16_00760); acetyl-CoA carboxylase biotin carboxyl carrier protein: accB (MTP16_18840).
Crotonoyl-CoA <=> (S)-3-Hydroxybutanoyl-CoA. (S)-3-Hydroxybutanoyl-CoA <=> Crotonoyl-CoA + H2O (R03026, EC 4.2.1.150). Catalysed by short-chain-enoyl-CoA hydratase: MTP16_05330.
(S)-3-Hydroxybutanoyl-CoA <=> Acetoacetyl-CoA. (S)-3-Hydroxybutanoyl-CoA + NAD+ <=> Acetoacetyl-CoA + NADH + H+ (R01975, EC 1.1.1.35). Catalysed by 3-hydroxyacyl-CoA dehydrogenase: MTP16_08995.
Acetoacetyl-CoA <=> Acetyl-CoA. 2 Acetyl-CoA <=> CoA + Acetoacetyl-CoA (R00238, EC 2.3.1.9). Catalysed by acetyl-CoA C-acetyltransferase: MTP16_20000.
(R)-3-Hydroxybutanoyl-CoA <=> Crotonoyl-CoA. (R)-3-Hydroxybutanoyl-CoA <=> Crotonoyl-CoA + H2O (R03027, EC 4.2.1.55). Catalysed by 3-hydroxybutyryl-CoA dehydratase: MTP16_20180.
(2S)-Ethylmalonyl-CoA <=> (2R)-Ethylmalonyl-CoA (R09979, EC 5.1.99.1). Catalysed by methylmalonyl-CoA/ethylmalonyl-CoA epimerase: mce.
Pyruvate => Oxaloacetate. ATP + Pyruvate + HCO3- <=> ADP + Orthophosphate + Oxaloacetate (R00344, EC 6.4.1.1). Catalysed by pyruvate carboxylase: MTP16_16805.
D-Fructose 6-phosphate => D-Fructose 1,6-bisphosphate. ATP + D-Fructose 6-phosphate <=> ADP + D-Fructose 1,6-bisphosphate (R00756, EC 2.7.1.11). Catalysed by 6-phosphofructokinase 1: pfkA (MTP16_13155).
Hydrogen peroxide => Oxygen. 2 Hydrogen peroxide <=> Oxygen + 2 H2O (R00009, EC 1.11.1.6). Catalysed by catalase: MTP16_03235.
Glycine => L-Serine. 5,10-Methylenetetrahydrofolate + Glycine + H2O <=> Tetrahydrofolate + L-Serine (R00945, EC 2.1.2.1). Catalysed by glycine hydroxymethyltransferase: MTP16_05520.
Acetate => Acetyl-CoA. ATP + Acetate + CoA <=> AMP + Diphosphate + Acetyl-CoA (R00235, EC 6.2.1.1). Catalysed by acetyl-CoA synthetase: acs (MTP16_17415).
10-Formyltetrahydrofolate => 5,10-Methenyltetrahydrofolate. 5,10-Methenyltetrahydrofolate + H2O <=> 10-Formyltetrahydrofolate + H+ (R01655, EC 3.5.4.9). Catalysed by methylenetetrahydrofolate dehydrogenase (NADP+) / methenyltetrahydrofolate cyclohydrolase: MTP16_15900.
5,10-Methenyltetrahydrofolate => 5,10-Methylenetetrahydrofolate. 5,10-Methylenetetrahydrofolate + NADP+ <=> 5,10-Methenyltetrahydrofolate + NADPH (R01220, EC 1.5.1.5). Catalysed by methylenetetrahydrofolate dehydrogenase (NADP+) / methenyltetrahydrofolate cyclohydrolase: MTP16_15900.
5,10-Methylenetetrahydrofolate => 5-Methyltetrahydrofolate. 5-Methyltetrahydrofolate + NAD+ <=> 5,10-Methylenetetrahydrofolate + NADH + H+ (R07168, EC 1.5.1.54). Catalysed by methylenetetrahydrofolate reductase (NADH): metF (MTP16_03480).
Propanoyl-CoA => Propenoyl-CoA. Electron-transferring flavoprotein + Propanoyl-CoA <=> Reduced electron-transferring flavoprotein + Propenoyl-CoA (R04432, EC 1.3.8.1). Catalysed by butyryl-CoA dehydrogenase: MTP16_04650.
3-Oxopropanoate => Acetyl-CoA. 3-Oxopropanoate + CoA + NAD+ <=> Acetyl-CoA + CO2 + NADH + H+ (R00705, EC 1.2.1.18, 1.2.1.27). Catalysed by malonate-semialdehyde dehydrogenase (acetylating) / methylmalonate-semialdehyde dehydrogenase: MTP16_20770.
3-Oxopropanoate => Acetyl-CoA. 3-Oxopropanoate + CoA + NADP+ <=> Acetyl-CoA + CO2 + NADPH + H+ (R00706, EC 1.2.1.18). Catalysed by malonate-semialdehyde dehydrogenase (acetylating) / methylmalonate-semialdehyde dehydrogenase: MTP16_20770.
Oxaloacetate => Phosphoenolpyruvate. ATP + Oxaloacetate <=> ADP + Phosphoenolpyruvate + CO2 (R00341, EC 4.1.1.49). Catalysed by phosphoenolpyruvate carboxykinase (ATP): pckA (MTP16_19200).
(S)-Malate <=> Pyruvate + CO2. (S)-Malate + NADP+ <=> Pyruvate + CO2 + NADPH + H+ (R00216, EC 1.1.1.40). Catalysed by malate dehydrogenase (oxaloacetate-decarboxylating)(NADP+): MTP16_05250.
D-Ribose 5-phosphate <=> 5-Phospho-alpha-D-ribose 1-diphosphate. ATP + D-Ribose 5-phosphate <=> AMP + 5-Phospho-alpha-D-ribose 1-diphosphate (R01049, EC 2.7.6.1). Catalysed by ribose-phosphate pyrophosphokinase: MTP16_11325.
2-Oxoglutarate <=> L-Glutamate. L-Glutamate + NADP+ + H2O <=> 2-Oxoglutarate + Ammonia + NADPH + H+ (R00248, EC 1.4.1.3). Catalysed by glutamate dehydrogenase (NAD(P)+): MTP16_03280.
(Z)-But-2-ene-1,2,3-tricarboxylate <=> (2S,3R)-3-Hydroxybutane-1,2,3-tricarboxylate. (2S,3R)-3-Hydroxybutane-1,2,3-tricarboxylate <=> (Z)-But-2-ene-1,2,3-tricarboxylate + H2O (R04425, EC 4.2.1.99). Catalysed by aconitate hydratase A / 2-methylisocitrate dehydratase: MTP16_14180.
Pyruvate => Acetyl-CoA. Pyruvate + CoA + NAD+ <=> Acetyl-CoA + CO2 + NADH + H+ (R00209, EC 1.2.1.104). Catalysed by pyruvate dehydrogenase E1 component subunit alpha: pdhA (MTP16_06205); pyruvate dehydrogenase E1 component subunit beta: MTP16_20080; dihydrolipoyl dehydrogenase: lpdA; pyruvate dehydrogenase E2 component (dihydrolipoyllysine-residue acetyltransferase): MTP16_21385.
Butanoyl-CoA => Crotonoyl-CoA. Butanoyl-CoA + FAD <=> FADH2 + Crotonoyl-CoA (R01175, EC 1.3.8.1). Catalysed by butyryl-CoA dehydrogenase: MTP16_04650.
(S)-3-Hydroxybutanoyl-CoA <=> Acetoacetyl-CoA. (S)-3-Hydroxybutanoyl-CoA + NADP+ <=> Acetoacetyl-CoA + NADPH + H+ (R01976, EC 1.1.1.157). Catalysed by 3-hydroxybutyryl-CoA dehydrogenase: MTP16_08725, MTP16_15985.
D-Glyceraldehyde 3-phosphate => 3-Phospho-D-glycerate. D-Glyceraldehyde 3-phosphate + NADP+ + H2O <=> 3-Phospho-D-glycerate + NADPH + H+ (R01058, EC 1.2.1.9). Catalysed by glyceraldehyde-3-phosphate dehydrogenase (NADP+): MTP16_05505.
2-Oxoglutarate => Succinyl-CoA. 2-Oxoglutarate + CoA + NAD+ <=> Succinyl-CoA + CO2 + NADH + H+ (R08549, EC 1.2.1.105). Catalysed by 2-oxoglutarate dehydrogenase E1 component: MTP16_01710; dihydrolipoyl dehydrogenase: lpdA; 2-oxoglutarate dehydrogenase E2 component (dihydrolipoamide succinyltransferase): odhB, MTP16_18885.
alpha-D-Glucose 6-phosphate <=> beta-D-Fructose 6-phosphate (R02740, EC 5.3.1.9). Catalysed by transaldolase / glucose-6-phosphate isomerase: MTP16_05035.
L-Serine => Ammonia + Pyruvate. L-Serine <=> Pyruvate + Ammonia (R00220, EC 4.3.1.17). Catalysed by L-serine dehydratase: sdaAA (MTP16_07310), sdaAB (MTP16_17830).
D-Glucono-1,5-lactone => D-Gluconic acid. D-Glucono-1,5-lactone + H2O <=> D-Gluconic acid (R01519, EC 3.1.1.17). Catalysed by gluconolactonase: MTP16_07770.

Modules complete in this genome:
Cysteine biosynthesis, serine => cysteine (M00021)
Citrate cycle, first carbon oxidation, oxaloacetate => 2-oxoglutarate (M00010)
Citrate cycle, second carbon oxidation, 2-oxoglutarate => oxaloacetate (M00011)
Glycolysis, core module involving three-carbon compounds (M00002)
Pentose phosphate pathway (Pentose phosphate cycle) (M00004)
PRPP biosynthesis, ribose-5P => PRPP (M00005)
Pentose phosphate pathway, oxidative phase, glucose-6P => ribulose-5P (M00006)
Pentose phosphate pathway, non-oxidative phase, fructose-6P => ribose-5P (M00007)
Citrate cycle (TCA cycle, Krebs cycle) (M00009)
Glycine cleavage system (M00621)
Pyruvate oxidation, pyruvate => acetyl-CoA (M00307)
